AGORA2 Ruminococcaceae nov ERR2230059: Alanine and aspartate metabolism
Organism: Ruminococcaceae nov ERR2230059
5 reactions and 5 genes.

reaction | equation | compartment | EC | gene rule | PMID
ALAR: Alanine Racemase | L-alanine <=> D-alanine | cytosol | 5.1.1.1 | ERR2230059.contigs.RAST.CDS.2113 | -
ALAALA: D-alanine--D-alanine ligase (EC 6.3.2.4) | 2 D-alanine + ATP => ADP + D-Alanyl-D-alanine + H+ + phosphate | cytosol | 6.3.2.4 | - | -
ARGSS: Argininosuccinate Synthase | L-aspartate + ATP + L-citrulline => AMP + N(omega)-(L-Arginino)succinate + H+ + Diphosphate | cytosol | 6.3.4.5 | ERR2230059.contigs.RAST.CDS.1805 | -
ARGSL: Argininosuccinate Lyase | N(omega)-(L-Arginino)succinate <=> L-arginine + Fumarate | cytosol | 4.3.2.1 | ERR2230059.contigs.RAST.CDS.1803 | -
ASPTA: Aspartate Transaminase | 2-Oxoglutarate + L-aspartate <=> L-glutamate + Oxaloacetate | cytosol | 2.6.1.1 | ERR2230059.contigs.RAST.CDS.2381 or ERR2230059.contigs.RAST.CDS.1069 | -

Genes: ERR2230059.contigs.RAST.CDS.2113, ERR2230059.contigs.RAST.CDS.1803, ERR2230059.contigs.RAST.CDS.1805, ERR2230059.contigs.RAST.CDS.2381, ERR2230059.contigs.RAST.CDS.1069